Alcanivorax-pacificus (paromita98/RECONSTRUCTION-OF-GENOME-SCALE-METABOLIC-MODEL): L-aspartate degradation III (anaerobic)
Organism: Isoalcanivorax pacificus
4 reactions and 3 genes.

- NH3 + ATP + L-Glutamate => Phosphate + H+ + ADP + L-Glutamine in the cytosol. L-Glutamate:ammonia ligase (ADP-forming) (EC 6.3.1.2), encoded by NZ_CP004387_1_2773371_2774696 or NZ_CP004387_1_320832_322229.
- L-Aspartate => NH3 + Fumarate in the cytosol. L-Aspartate ammonia-lyase (EC 4.3.1.1), encoded by NZ_CP004387_1_4141861_4140509.
- NH3 + ATP + Undecaprenyl-diphospho-N-acetylmuramoyl-(N-acetylglucosamine)-L-alanyl-D-glutamyl-L-lysyl-D-alanyl-D-alanine => Phosphate + H+ + ADP + Undecaprenyl-diphospho-N-acetylmuramoyl-(N-acetylglucosamine)-L-alanyl-D-glutaminyl-L-lysyl-D-alanyl-D-alanine in the cytosol. glutamine synthetase, putative (EC 6.3.1.2), encoded by NZ_CP004387_1_2773371_2774696 or NZ_CP004387_1_320832_322229.
- NH3 + ATP + Undecaprenyl-diphospho-N-acetylmuramoyl--N-acetylglucosamine-L-ala-D-glu-meso-2-6-diaminopimeloyl-D-ala-D-ala => Phosphate + H+ + ADP + Undecaprenyl-diphospho-N-acetylmuramoyl-(N-acetylglucosamine)-L-alanyl-D-glutaminyl-meso-2,6-diaminopimeloyl-D-alanyl-D-alanine in the cytosol. glutamine synthetase, putative (EC 6.3.1.2), encoded by NZ_CP004387_1_2773371_2774696 or NZ_CP004387_1_320832_322229.